One subsystem of 2702.153 (emmamglass/bacterialvaginosis_interactions), a genome-scale metabolic model of Gardnerella vaginalis: 12 reactions and 12 genes.
The model file names no subsystems; reactions are grouped by the subsystem or pathway that their identifiers have in BiGG, VMH, KEGG or MetaCyc, so a group may be only a fragment of its pathway.
Identifiers like lxx:Lxx22580 are KEGG genes, often of other species, which seem to stand in for this genome's matching genes.

1. Nad(P)(+) Transhydrogenase (B-Specific), EC 1.6.1.1, 1.6.1.2, 1.6.1.3
   NAD + NADPH <-> NADH + NADP  (cytosol)
   Genes: lxx:Lxx22580

2. Nicotinamidase, EC 3.5.1.19, 3.5.1.4
   Nicotinamide + H2O <-> NH3 + Niacin  (cytosol)
   Genes: tep:TepRe1_1603

3. Nicotinate Phosphoribosyltransferase, EC 2.4.2.11
   Nicotinate ribonucleotide + PPi <-> Niacin + PRPP  (cytosol)
   Genes: gva:HMPREF0424_0330 or aaxa:NCTC10138_01451 or gvg:HMPREF0421_21136

4. NAD diphosphatase, EC 3.6.1.22, 3.6.1.9
   H2O + NAD -> AMP + 2 H+ + Nicotinamide ribonucleotide  (cytosol)
   Genes: poc:NCTC13071_01717

5. Nicotinamide-D-ribonucleotide amidohydrolase, EC 3.5.1.42
   Nicotinamide ribonucleotide + H2O <-> NH3 + Nicotinate ribonucleotide  (cytosol)
   Genes: gvg:HMPREF0421_20869

6. Nicotinate D-ribonucleotide phosphohydrolase, EC 3.1.3.5
   H2O + Nicotinate ribonucleotide -> Nicotinate D-ribonucleoside + Phosphate  (cytosol)
   Genes: bana:BARAN1_0251

7. Atp:Nicotinamide-Nucleotide Adenylyltransferase, Nucleus, EC 2.7.7.1, 2.7.7.18
   ATP + Nicotinate ribonucleotide -> PPi + Deamido-NAD  (cytosol)
   Genes: mul:MUL_3692 or gva:HMPREF0424_1016

8. Nad(+) Synthase (Glutamine-Hydrolysing), EC 6.3.5.1
   Deamido-NAD + H2O + ATP + L-Glutamine -> NAD + PPi + AMP + L-Glutamate + 2 H+  (cytosol)
   Genes: gva:HMPREF0424_0887

9. Deamino-NAD+ nucleotidohydrolase, EC 3.6.1.22, 3.6.1.9
   H2O + Deamido-NAD <-> AMP + 2 H+ + Nicotinate ribonucleotide  (cytosol)
   Genes: poc:NCTC13071_01717

10. Nicotinamide ribonucleotide phosphohydrolase, EC 3.1.3.5
   H2O + Nicotinamide ribonucleotide <-> N-Ribosylnicotinamide + Phosphate  (cytosol)
   Genes: bana:BARAN1_0251

11. Atp:Nicotinamide-Nucleotide Adenylyltransferase, Nucleus, EC 2.7.7.1, 2.7.7.18
   ATP + Nicotinamide ribonucleotide <-> NAD + PPi  (cytosol)
   Genes: mul:MUL_3692 or gva:HMPREF0424_1016

12. Rxnbwi-19.X, EC 2.7.1.23
   ATP + NAD <-> NADP + ADP + H+  (cytosol)
   Genes: gvg:HMPREF0421_20594

Subsystem: Nicotinate and nicotinamide metabolism